Streptomycin biosynthesis in Loigolactobacillus coryniformis subsp. torquens DSM 20004 = KCTC 3535
Subsystem of Lactobacillus coryniformis subsp. torquens DSM 20004 = KCTC 3535 (Tjmoutinho/Lactobacillus), a genome-scale metabolic model of Loigolactobacillus coryniformis subsp. torquens DSM 20004 = KCTC 3535. It holds 7 reactions and 8 genes.
The model file names no subsystems; reactions are grouped by the subsystem or pathway that their identifiers have in BiGG, VMH, KEGG or MetaCyc, so a group may be only a fragment of its pathway.

1. dTTP:alpha-D-glucose-1-phosphate thymidylyltransferase (rxn01675_c), EC 2.7.7.24
   Glucose-1-phosphate + TTP ⇌ PPi + dTDPglucose  (cytosol)
   Genes: 1423822_._7_._peg_._2855

2. dTDPglucose 4,6-hydro-lyase (rxn01997_c), EC 4.2.1.46
   dTDPglucose → H2O + dTDP-4-oxo-6-deoxy-D-glucose  (cytosol)
   Genes: 1423822_._7_._peg_._2853

3. dTDP-4-dehydro-6-deoxy-D-glucose 3,5-epimerase (rxn02000_c), EC 5.1.3.13
   dTDP-4-oxo-6-deoxy-D-glucose ⇌ dTDP-4-oxo-L-rhamnose  (cytosol)
   Genes: 1423822_._7_._peg_._2854

4. dTDP-6-deoxy-L-mannose:NADP+ 4-oxidoreductase (rxn02003_c), EC 1.1.1.133
   NADP + dTDP-rhamnose ⇌ NADPH + H+ + dTDP-4-oxo-L-rhamnose  (cytosol)
   Genes: 1423822_._7_._peg_._155 or 1423822_._7_._peg_._155

5. 1D-myo-Inositol 3-phosphate phosphohydrolase (rxn00883_c), EC 3.1.3.25
   H2O + Inositol 3-phosphate → Phosphate + L-Inositol  (cytosol)
   Genes: 1423822_._7_._peg_._892

6. ATP:streptomycin 6-phosphotransferase (rxn01593_c), EC 2.7.1.72
   ATP + Streptomycin ⇌ ADP + Streptomycin 6-phosphate  (cytosol)
   Genes: 1423822_._7_._peg_._2823 or 1423822_._7_._peg_._684

7. ATP:D-glucose 6-phosphotransferase (rxn00216_c), EC 2.7.1.1, 2.7.1.2
   ATP + D-Glucose ⇌ ADP + H+ + D-glucose-6-phosphate  (cytosol)
   Genes: 1423822_._7_._peg_._1955